KBase model GCF_000243155.2: Cysteine and methionine metabolism
Organism: Desulfitobacterium dehalogenans ATCC 51507
20 reactions and 31 genes.
The model file names no subsystems; reactions are grouped by the subsystem or pathway that their identifiers have in BiGG, VMH, KEGG or MetaCyc, so a group may be only a fragment of its pathway.

1. acetyl-CoA:L-serine O-acetyltransferase, EC 2.3.1.30
   Acetyl-CoA + L-Serine -> CoA + O-Acetyl-L-serine  (cytosol)
   Genes: DESDE_RS01950
   KEGG R00586

2. O3-acetyl-L-serine:hydrogen-sulfide 2-amino-2-carboxyethyltransferase, EC 2.5.1.47, 2.5.1.65
   H2S + O-Acetyl-L-serine -> Acetate + L-Cysteine  (cytosol)
   Genes: DESDE_RS05060
   KEGG R00897

3. O-Acetyl-L-homoserine succinate-lyase (adding cysteine), EC 2.5.1.48
   L-Cysteine + O-Acetyl-L-homoserine <-> Acetate + H+ + Cystathionine  (cytosol)
   Genes: DESDE_RS06345
   KEGG R03217

4. L-Cysteine hydrogen-sulfide-lyase (deaminating; pyruvate-forming), EC 4.1.99.1, 4.4.1.1, 4.4.1.28
   H2O + L-Cysteine -> NH3 + Pyruvate + H+ + H2S  (cytosol)
   Genes: DESDE_RS17415
   KEGG R00782

5. O4-succinyl-L-homoserine:hydrogen sulfide S-(3-amino-3-carboxypropyl)transferase, EC 2.5.1.-, 2.5.1.48
   H2S + O-Succinyl-L-homoserine -> Succinate + Homocysteine  (cytosol)
   Genes: DESDE_RS05045
   KEGG R01288

6. 5-Methyltetrahydrofolate:L-homocysteine S-methyltransferase, EC 2.1.1.13
   Homocysteine + 5-Methyltetrahydrofolate <-> L-Methionine + Tetrahydrofolate  (cytosol)
   Genes: (DESDE_RS09985 and DESDE_RS00830 and DESDE_RS02790 and DESDE_RS17905 and DESDE_RS09980 and DESDE_RS03450 and DESDE_RS02810 and DESDE_RS16155 and DESDE_RS16145 and DESDE_RS10000 and DESDE_RS19195) or DESDE_RS16130
   KEGG R00946

7. ATP:L-methionine S-adenosyltransferase, EC 2.5.1.6
   H2O + ATP + L-Methionine -> Phosphate + PPi + S-Adenosyl-L-methionine + H+  (cytosol)
   Genes: DESDE_RS16205 and DESDE_RS18610
   KEGG R00177

8. S-Adenosyl-L-methionine:DNA (cytosine-5-)-methyltransferase, EC 2.1.1.37
   S-Adenosyl-L-methionine + DNA cytosine -> S-Adenosyl-homocysteine + H+ + DNA 5-methylcytosine  (cytosol)
   Genes: DESDE_RS14075
   KEGG R04858

9. S-Adenosyl-L-homocysteine homocysteinylribohydrolase, EC 3.2.2.9
   H2O + S-Adenosyl-homocysteine <-> Adenine + S-Ribosylhomocysteine  (cytosol)
   Genes: DESDE_RS04830
   KEGG R00194

10. Methylthioadenosine methylthioribohydrolase, EC 3.2.2.16, 3.2.2.9
   H2O + 5-Methylthioadenosine <-> Adenine + 5-Methylthio-D-ribose  (cytosol)
   Genes: DESDE_RS04830
   KEGG R01401

11. S-methyl-5'-thioadenosine:phosphate S-methyl-5-thio-alpha-D-ribosyl-transferase, EC 2.4.2.28
   Phosphate + 5-Methylthioadenosine <-> Adenine + methylthioribose-1-phosphate  (cytosol)
   Genes: DESDE_RS15770
   KEGG R01402

12. 5-Methylthio-5-deoxy-D-ribose-1-phosphate ketol-isomerase, EC 5.3.1.23
   methylthioribose-1-phosphate <-> methylthioribulose-1-phosphate  (cytosol)
   Genes: DESDE_RS15765
   KEGG R04420

13. S-Adenosyl-L-homocysteine hydrolase, EC 3.3.1.1
   H2O + S-Adenosyl-homocysteine <-> Homocysteine + Adenosine  (cytosol)
   Genes: DESDE_RS12215 and DESDE_RS18605
   KEGG R00192

14. S-adenosyl-L-methionine carboxy-lyase [(5-deoxy-5-adenosyl)(3-aminopropyl)methylsulfonium-forming], EC 4.1.1.50
   S-Adenosyl-L-methionine + H+ -> CO2 + S-Adenosylmethioninamine  (cytosol)
   Genes: DESDE_RS05655 or DESDE_RS13625
   KEGG R00178

15. S-Adenosylmethioninamine:putrescine 3-aminopropyltransferase, EC 2.5.1.16
   Putrescine + S-Adenosylmethioninamine -> H+ + 5-Methylthioadenosine + Spermidine  (cytosol)
   Genes: DESDE_RS00800 and DESDE_RS04785
   KEGG R01920

16. L-methionine:oxidized-thioredoxin S-oxidoreductase, EC 1.8.4.13, 1.8.4.14
   H2O + L-Methionine + trdox <-> L-Methionine S-oxide + trdrd  (cytosol)
   Genes: DESDE_RS10365
   KEGG R02025

17. O-acetyl-L-homoserine acetate-lyase (L-homocysteine forming)
   H2S2O3 + O-Acetyl-L-homoserine + trdrd -> Acetate + H+ + Sulfite + Homocysteine + trdox  (cytosol)
   Genes: DESDE_RS05045
   KEGG R02026

18. O-acetyl-L-homoserine:hydrogen sulfide S-(3-amino-3-carboxypropyl)transferase, EC 2.5.1.49, 4.2.99.10
   H2S + O-Acetyl-L-homoserine -> Acetate + Homocysteine  (cytosol)
   Genes: DESDE_RS05045
   KEGG R01287

19. Succinyl-CoA:L-homoserine O-succinyltransferase, EC 2.3.1.46
   Succinyl-CoA + L-Homoserine -> CoA + O-Succinyl-L-homoserine  (cytosol)
   Genes: DESDE_RS19125
   KEGG R01777

20. O-Succinyl-L-homoserine succinate-lyase (deaminating; 2-oxobutanoate-forming), EC 2.5.1.48, 4.3.1.-
   H2O + O-Succinyl-L-homoserine -> NH3 + Succinate + H+ + 2-Oxobutyrate  (cytosol)
   Genes: DESDE_RS06345
   KEGG R00999

Genes: DESDE_RS01950, DESDE_RS04830, DESDE_RS05060, DESDE_RS15765, DESDE_RS15770, DESDE_RS05045, DESDE_RS17415, DESDE_RS16205, DESDE_RS18610, DESDE_RS06345, DESDE_RS10365, DESDE_RS14075, DESDE_RS09985, DESDE_RS00830, DESDE_RS02790, DESDE_RS17905, DESDE_RS09980, DESDE_RS03450, DESDE_RS02810, DESDE_RS16155, DESDE_RS16145, DESDE_RS10000, DESDE_RS19195, DESDE_RS16130, DESDE_RS00800, DESDE_RS04785, DESDE_RS12215, DESDE_RS18605, DESDE_RS19125, DESDE_RS05655, DESDE_RS13625